A KEGG organism pathway
Organism: Stegodyphus dumicola (Eukaryotes > Animals > other Arthropods > Chelicerates) (part 6 of 10)
Projected from a reference pathway through KEGG orthologs, so not all of it need apply to this organism.

Further reactions:
* Acetyl phosphate <=> Acetate. Acetyl phosphate + H2O <=> Acetate + Orthophosphate (R00317, EC 3.6.1.7). Catalysed by acylphosphatase: 118184720, 118188015, 118194525.
* Pyruvate <=> Acetyl-CoA. Pyruvate + CoA + NAD+ <=> Acetyl-CoA + CO2 + NADH + H+ (R00209, EC 1.2.1.104). Catalysed by pyruvate dehydrogenase E1 component subunit alpha: 118187526; pyruvate dehydrogenase E1 component subunit beta: Pdhb (118201677); dihydrolipoyl dehydrogenase: 118197087; pyruvate dehydrogenase E2 component (dihydrolipoyllysine-residue acetyltransferase): muc (118180385).
* Pyruvate <=> L-Cysteine. L-Cysteine + H2O <=> Hydrogen sulfide + Pyruvate + Ammonia (R00782, EC 4.4.1.1, 4.4.1.13). Catalysed by kynurenine---oxoglutarate transaminase / cysteine-S-conjugate beta-lyase / glutamine---phenylpyruvate transaminase: 118185943; cystathionine gamma-lyase: Cth, 118196591.
* L-Cystine <=> Thiocysteine. L-Cystine + H2O <=> Pyruvate + Ammonia + Thiocysteine (R02408, EC 4.4.1.1, 4.4.1.13). Catalysed by kynurenine---oxoglutarate transaminase / cysteine-S-conjugate beta-lyase / glutamine---phenylpyruvate transaminase: 118185943; cystathionine gamma-lyase: Cth, 118196591.
* L-Cysteate <=> 3-Sulfopyruvate. L-Cysteate + 2-Oxoglutarate <=> 3-Sulfopyruvate + L-Glutamate (R02433, EC 2.6.1.1). Catalysed by aspartate aminotransferase, cytoplasmic: Got1, 118202878; aspartate aminotransferase, mitochondrial: Got2.
* Mercaptopyruvate <=> L-Cysteine. L-Cysteine + 2-Oxoglutarate <=> Mercaptopyruvate + L-Glutamate (R00895, EC 2.6.1.3). Catalysed by cysteine transaminase: Cisd2 (118193689).
* 3-Sulfinylpyruvate <=> 3-Sulfino-L-alanine. 3-Sulfino-L-alanine + 2-Oxoglutarate <=> 3-Sulfinylpyruvate + L-Glutamate (R02619, EC 2.6.1.1). Catalysed by aspartate aminotransferase, cytoplasmic: Got1, 118202878; aspartate aminotransferase, mitochondrial: Got2.
* 3-Sulfino-L-alanine <=> L-Cysteine. L-Cysteine + Oxygen <=> 3-Sulfino-L-alanine (R00893, EC 1.13.11.20). Catalysed by cysteine dioxygenase: 118195079, 118195178.
* L-Cysteine + [Enzyme]-cysteine <=> [Enzyme]-S-sulfanylcysteine. [Enzyme]-cysteine + L-Cysteine <=> [Enzyme]-S-sulfanylcysteine + L-Alanine (R07460, EC 2.8.1.7). Catalysed by cysteine desulfurase: Nfs1 (118195062).
* 3-Sulfino-L-alanine <=> Hypotaurine. 3-Sulfino-L-alanine <=> Hypotaurine + CO2 (R02466, EC 4.1.1.15, 4.1.1.29). Catalysed by glutamate decarboxylase: Gad1; sulfinoalanine decarboxylase / aspartate 1-decarboxylase: 118193322.
* Taurine <=> L-Cysteate. L-Cysteate <=> Taurine + CO2 (R01682, EC 4.1.1.15, 4.1.1.29). Catalysed by glutamate decarboxylase: Gad1; sulfinoalanine decarboxylase / aspartate 1-decarboxylase: 118193322.
* Hypotaurine <=> Taurine. Hypotaurine + NADPH + H+ + Oxygen <=> Taurine + NADP+ + H2O (R12959, EC 1.8.1.-). Catalysed by dimethylaniline monooxygenase (N-oxide forming) / hypotaurine monooxygenase: 118181989, 118181990, 118181991, 118181993, 118181994, 118183094, 118187816, 118190312, 118191050, 118191051, 118191052, 118191185, 118194507, 118194508, 118194509, 118194512, 118198065, 118199228, 118201817, 118205758.
* Mercaptopyruvate <=> L-Cysteine. L-Cysteine + 2-Oxoglutarate <=> Mercaptopyruvate + Glutamate (R00896, EC 2.6.1.1). Catalysed by aspartate aminotransferase, cytoplasmic: Got1, 118202878; aspartate aminotransferase, mitochondrial: Got2.
* Phosphoenolpyruvate <=> Pyruvate. Nucleoside triphosphate + Pyruvate <=> NDP + Phosphoenolpyruvate (R02320, EC 2.7.1.40). Catalysed by pyruvate kinase: LOC118197869, LOC118201816.
* 2-Oxoglutarate <=> Succinyl-CoA. 2-Oxoglutarate + CoA + NAD+ <=> Succinyl-CoA + CO2 + NADH + H+ (R08549, EC 1.2.1.105). Catalysed by 2-oxoglutarate dehydrogenase E1 component: Ogdh; dihydrolipoyl dehydrogenase: 118197087; 2-oxoglutarate dehydrogenase E2 component (dihydrolipoamide succinyltransferase): 118192722.
* D-Glutamate <=> D-Glutamine. D-Glutamine + H2O <=> D-Glutamate + Ammonia (R01579, EC 3.5.1.2). Catalysed by glutaminase: GLS.
* 2-Methylpropanoyl-CoA <=> 2-Methylprop-2-enoyl-CoA. 2-Methylpropanoyl-CoA + Acceptor <=> 2-Methylprop-2-enoyl-CoA + Reduced acceptor (R02661, EC 1.3.8.1, 1.3.8.7, 1.3.99.-). Catalysed by butyryl-CoA dehydrogenase: 118192139, Arc42; acyl-CoA dehydrogenase: Mcad; isobutyryl-CoA dehydrogenase: 118200033.
* 2-Methylprop-2-enoyl-CoA <=> (S)-3-Hydroxyisobutyryl-CoA. 2-Methylprop-2-enoyl-CoA + H2O <=> (S)-3-Hydroxyisobutyryl-CoA (R04224, EC 4.2.1.17). Catalysed by enoyl-CoA hydratase: 118196555; enoyl-CoA hydratase / long-chain 3-hydroxyacyl-CoA dehydrogenase: Mtpalpha.
* (S)-3-Hydroxyisobutyryl-CoA <=> (S)-3-Hydroxyisobutyrate. (S)-3-Hydroxyisobutyryl-CoA + H2O <=> CoA + (S)-3-Hydroxyisobutyrate (R05064, EC 3.1.2.4). Catalysed by 3-hydroxyisobutyryl-CoA hydrolase: Hibch.
* (S)-3-Hydroxyisobutyrate <=> (S)-Methylmalonate semialdehyde. (S)-3-Hydroxyisobutyrate + NAD+ <=> (S)-Methylmalonate semialdehyde + NADH + H+ (R05066, EC 1.1.1.31). Catalysed by 3-hydroxyisobutyrate dehydrogenase: LOC118189502 (118189502).
* (S)-Methylmalonate semialdehyde <=> Propanoyl-CoA. (S)-Methylmalonate semialdehyde + CoA + NAD+ <=> Propanoyl-CoA + CO2 + NADH + H+ (R00935, EC 1.2.1.27). Catalysed by malonate-semialdehyde dehydrogenase (acetylating) / methylmalonate-semialdehyde dehydrogenase: 118201506.
* (S)-Methylmalonate semialdehyde <=> Methylmalonate. (S)-Methylmalonate semialdehyde + NAD+ + H2O <=> Methylmalonate + NADH + H+ (R03869, EC 1.2.1.3). Catalysed by aldehyde dehydrogenase (NAD+): Aldh, 118182038, 118182099, 118197567; aldehyde dehydrogenase family 9 member A1: LOC118198540; aldehyde dehydrogenase family 7 member A1: 118184817.
* (S)-Methylmalonate semialdehyde <=> L-3-Aminoisobutanoate. L-3-Aminoisobutanoate + 2-Oxoglutarate <=> (S)-Methylmalonate semialdehyde + L-Glutamate (R04188, EC 2.6.1.22). Catalysed by 4-aminobutyrate aminotransferase / (S)-3-amino-2-methylpropionate transaminase: Gabat.
* 2-Methylpropanoyl-CoA <=> [Dihydrolipoyllysine-residue (2-methylpropanoyl)transferase] S-(2-methylpropanoyl)dihydrolipoyllysine. 2-Methylpropanoyl-CoA + Enzyme N6-(dihydrolipoyl)lysine <=> CoA + [Dihydrolipoyllysine-residue (2-methylpropanoyl)transferase] S-(2-methylpropanoyl)dihydrolipoyllysine (R02662, EC 2.3.1.168). Catalysed by 2-oxoisovalerate dehydrogenase E2 component (dihydrolipoyl transacylase): Dbct.
* (9Z,12Z,15Z)-Octadecatrienoic acid <=> Phosphatidylcholine. Phosphatidylcholine + H2O <=> 1-Acyl-sn-glycero-3-phosphocholine + (9Z,12Z,15Z)-Octadecatrienoic acid (R07859, EC 3.1.1.4). Catalysed by secretory phospholipase A2: LOC118180694 (118180694), LOC118184606 (118184606), LOC118187540 (118187540), LOC118195049 (118195049), LOC118195051 (118195051), LOC118195055 (118195055), LOC118195056 (118195056), LOC118195058 (118195058), LOC118195082 (118195082), LOC118197805 (118197805), LOC118199112 (118199112), LOC118201019 (118201019), LOC118205685 (118205685); cytosolic phospholipase A2: LOC118194069 (118194069); calcium-independent phospholipase A2: iPLA2-VIA (118202602).
* Phosphatidylcholine <=> Phosphatidate. Phosphatidylcholine + H2O <=> Phosphatidate + Choline (R01310, EC 3.1.4.4). Catalysed by phospholipase D1/2: Pld (118183230), 118186668; phospholipase D3/4: LOC118185996 (118185996).
* Phosphatidylcholine <=> Phosphatidylserine. Phosphatidylcholine + L-Serine <=> Phosphatidylserine + Choline (R07377). Catalysed by phosphatidylserine synthase 1: Pss (118184231).
* Phenylpyruvate <=> 2-Hydroxyphenylacetate. Phenylpyruvate + Oxygen <=> 2-Hydroxyphenylacetate + CO2 (R01372, EC 1.13.11.27). Catalysed by 4-hydroxyphenylpyruvate dioxygenase: Hpd.
* Phenylpyruvate <=> 2-Hydroxy-3-phenylpropenoate (R01378, EC 5.3.2.1). Catalysed by phenylpyruvate tautomerase: 118199802.
* Phenylacetic acid <=> Phenylacetaldehyde. Phenylacetaldehyde + NAD+ + H2O <=> Phenylacetic acid + NADH + H+ (R02536, EC 1.2.1.5). Catalysed by aldehyde dehydrogenase (NAD(P)+): 118185852, 118192441.
* Phenylacetic acid <=> Phenylacetaldehyde. Phenylacetaldehyde + NADP+ + H2O <=> Phenylacetic acid + NADPH + H+ (R02537, EC 1.2.1.5). Catalysed by aldehyde dehydrogenase (NAD(P)+): 118185852, 118192441.
* L-Phenylalanine <=> Phenethylamine. L-Phenylalanine <=> Phenethylamine + CO2 (R00699, EC 4.1.1.28). Catalysed by aromatic-L-amino-acid/L-tryptophan decarboxylase: Ddc.
* L-Phenylalanine <=> L-Tyrosine. Tetrahydrobiopterin + L-Phenylalanine + Oxygen <=> Dihydrobiopterin + L-Tyrosine + H2O (R01795, EC 1.14.16.1). Catalysed by phenylalanine-4-hydroxylase: Hn (118190837).
* L-Tyrosine + 3,4-Dihydroxy-L-phenylalanine <=> Dopaquinone. 3,4-Dihydroxy-L-phenylalanine + L-Tyrosine + Oxygen <=> Dopaquinone + 3,4-Dihydroxy-L-phenylalanine + H2O (R02078, EC 1.14.18.1). Catalysed by tyrosinase: 118205071.
* 3-(4-Hydroxyphenyl)pyruvate <=> 2-Hydroxy-3-(4-hydroxyphenyl)propenoate (R03342, EC 5.3.2.1). Catalysed by phenylpyruvate tautomerase: 118199802.
* 4-Hydroxyphenylacetaldehyde <=> 4-Hydroxyphenylacetate. 4-Hydroxyphenylacetaldehyde + NAD+ + H2O <=> 4-Hydroxyphenylacetate + NADH + H+ (R02695, EC 1.2.1.5). Catalysed by aldehyde dehydrogenase (NAD(P)+): 118185852, 118192441.
* 4-Hydroxyphenylacetaldehyde <=> 4-Hydroxyphenylacetate. 4-Hydroxyphenylacetaldehyde + NADP+ + H2O <=> 4-Hydroxyphenylacetate + NADPH + H+ (R02697, EC 1.2.1.5). Catalysed by aldehyde dehydrogenase (NAD(P)+): 118185852, 118192441.
* 2,3-Bisphospho-D-glycerate <=> 2-Phospho-D-glycerate. 2,3-Bisphospho-D-glycerate + H2O <=> 2-Phospho-D-glycerate + Orthophosphate (R09532, EC 3.1.3.80). Catalysed by multiple inositol-polyphosphate phosphatase / 2,3-bisphosphoglycerate 3-phosphatase: LOC118185378 (118185378).
* D-Ribulose 5-phosphate <=> D-Ribulose. ATP + D-Ribulose <=> ADP + D-Ribulose 5-phosphate (R01526, EC 2.7.1.47). Catalysed by D-ribulokinase: 118197969.
* GTP <=> GMP. GTP + H2O <=> GMP + Diphosphate (R00426, EC 3.6.1.9). Catalysed by ectonucleotide pyrophosphatase/phosphodiesterase family member 1/3: LOC118189209, LOC118192267.
* GMP <=> GDP. GDP + H2O <=> GMP + Orthophosphate (R00328, EC 3.6.1.6). Catalysed by ectonucleoside triphosphate diphosphohydrolase 5/6: 118193348; soluble calcium-activated nucleotidase 1: 118202524.
* Guanosine 3',5'-bis(diphosphate) <=> GDP. Guanosine 3',5'-bis(diphosphate) + H2O <=> GDP + Diphosphate (R00336, EC 3.1.7.2). Catalysed by guanosine-3',5'-bis(diphosphate) 3'-pyrophosphohydrolase: Mesh1 (118185013).
* GDP <=> GTP. GTP + Pyruvate <=> GDP + Phosphoenolpyruvate (R00430, EC 2.7.1.40). Catalysed by pyruvate kinase: LOC118197869, LOC118201816.
* GTP <=> 3',5'-Cyclic GMP. GTP <=> 3',5'-Cyclic GMP + Diphosphate (R00434, EC 4.6.1.1, 4.6.1.2). Catalysed by guanylate cyclase, other: 118182918, 118195508, 118195736; adenylate cyclase 1: 118191600; adenylate cyclase 2: 118186485, 118187008; adenylate cyclase 3: 118187632; adenylate cyclase 5: 118188448; adenylate cyclase 8: 118184219; guanylate cyclase soluble subunit alpha: Gycalpha99B (118188803); guanylate cyclase soluble subunit beta: Gycbeta100B (118194129); atrial natriuretic peptide receptor 1: 118183279, 118189270, 118194521; atrial natriuretic peptide receptor 2: 118204321.
* 3',5'-Cyclic GMP <=> GMP. 3',5'-Cyclic GMP + H2O <=> GMP (R01234, EC 3.1.4.17, 3.1.4.35). Catalysed by dual 3',5'-cyclic-AMP and -GMP phosphodiesterase 11: Pde11 (118182285); calcium/calmodulin-dependent 3',5'-cyclic nucleotide phosphodiesterase: LOC118192153 (118192153); retinal rod rhodopsin-sensitive cGMP 3',5'-cyclic phosphodiesterase subunit delta: PrBP (118179844); cGMP-specific 3',5'-cyclic phosphodiesterase, invertebrate: 118187679; cGMP-dependent 3',5'-cyclic phosphodiesterase: 118197439; cAMP and cAMP-inhibited cGMP 3',5'-cyclic phosphodiesterase 10: 118187131; cGMP-inhibited 3',5'-cyclic phosphodiesterase A: 118182079.
* Guanine <=> GMP. GMP + Diphosphate <=> Guanine + 5-Phospho-alpha-D-ribose 1-diphosphate (R01229, EC 2.4.2.8). Catalysed by hypoxanthine phosphoribosyltransferase: LOC118181377 (118181377), LOC118200138 (118200138).
* Xanthine <=> Xanthosine 5'-phosphate. Xanthosine 5'-phosphate + Diphosphate <=> Xanthine + 5-Phospho-alpha-D-ribose 1-diphosphate (R02142, EC 2.4.2.8). Catalysed by hypoxanthine phosphoribosyltransferase: LOC118181377, LOC118200138.
* Xanthosine 5'-phosphate <=> Xanthosine. Xanthosine 5'-phosphate + H2O <=> Xanthosine + Orthophosphate (R02719, EC 3.1.3.5). Catalysed by 5'-nucleotidase: LOC118192306, LOC118193941, Nt5b; 5'-nucleotidase: 118185606, 118191265, 118205111.
* dGTP <=> dGMP. dGTP + H2O <=> dGMP + Diphosphate (R01855, EC 3.6.1.-). Catalysed by XTP/dITP diphosphohydrolase: 118185761.
* Deoxyguanosine <=> dGMP. dGMP + H2O <=> Deoxyguanosine + Orthophosphate (R01968, EC 3.1.3.5, 3.1.3.89). Catalysed by 5'-nucleotidase: LOC118192306, LOC118193941, Nt5b; 5'-deoxynucleotidase: 118199569; 5'-nucleotidase: 118185606, 118191265, 118205111.
* Dihydrofolate <=> Folate. Dihydrofolate + NAD+ <=> Folate + NADH + H+ (R02235, EC 1.5.1.3). Catalysed by dihydrofolate reductase: Dhfr.
* Folate <=> Tetrahydrofolate. Tetrahydrofolate + 2 NAD+ <=> Folate + 2 NADH + 2 H+ (R00937, EC 1.5.1.3). Catalysed by dihydrofolate reductase: Dhfr.
* Tetrahydrofolate <=> 10-Formyltetrahydrofolate. 10-Formyltetrahydrofolate + NADP+ + H2O <=> Tetrahydrofolate + CO2 + NADPH + H+ (R00941, EC 1.5.1.6). Catalysed by formyltetrahydrofolate dehydrogenase: 118182453.
* Tetrahydrofolate <=> Folinic acid. Folinic acid + L-Glutamate <=> Tetrahydrofolate + N-Formyl-L-glutamate (R03189, EC 2.1.2.5). Catalysed by glutamate formiminotransferase / formiminotetrahydrofolate cyclodeaminase: 118187350.
* Folinic acid <=> 5,10-Methenyltetrahydrofolate. ATP + Folinic acid + H+ <=> ADP + Orthophosphate + 5,10-Methenyltetrahydrofolate (R02301, EC 6.3.3.2). Catalysed by 5-formyltetrahydrofolate cyclo-ligase: 118181312, 118183252.
* 5,10-Methenyltetrahydrofolate <=> 5-Formiminotetrahydrofolate. 5-Formiminotetrahydrofolate + H+ <=> 5,10-Methenyltetrahydrofolate + Ammonia (R02302, EC 4.3.1.4). Catalysed by glutamate formiminotransferase / formiminotetrahydrofolate cyclodeaminase: 118187350.
* Tetrahydrofolate <=> 10-Formyltetrahydrofolate. L-Methionyl-tRNA + 10-Formyltetrahydrofolate <=> Tetrahydrofolate + N-Formylmethionyl-tRNA (R03940, EC 2.1.2.9). Catalysed by methionyl-tRNA formyltransferase: 118203846.
* Tetrahydrofolate <=> 5,10-Methenyltetrahydrofolate. 5'-Phosphoribosylglycinamide + 5,10-Methenyltetrahydrofolate + H2O <=> 5'-Phosphoribosyl-N-formylglycinamide + Tetrahydrofolate (R04326, EC 2.1.2.2). Catalysed by phosphoribosylamine--glycine ligase / phosphoribosylglycinamide formyltransferase / phosphoribosylformylglycinamidine cyclo-ligase: Gart.
* Folate <=> Tetrahydrofolate. Tetrahydrofolate + 2 NADP+ <=> Folate + 2 NADPH + 2 H+ (R00940, EC 1.5.1.3). Catalysed by dihydrofolate reductase: Dhfr.
* Dihydrofolate <=> Folate. Dihydrofolate + NADP+ <=> Folate + NADPH + H+ (R02236, EC 1.5.1.3). Catalysed by dihydrofolate reductase: Dhfr.
* Methanethiol <=> Hydrogen sulfide. Methanethiol + Oxygen + H2O <=> Hydrogen sulfide + Formaldehyde + Hydrogen peroxide (R01851, EC 1.8.3.4). Catalysed by methanethiol oxidase: 118201853.
* AMP <=> Adenosine. ATP + Adenosine <=> ADP + AMP (R00185, EC 2.7.1.20). Catalysed by adenosine kinase: Adk2 (118182693), 118193392.
* AMP <=> Adenine. AMP + Diphosphate <=> Adenine + 5-Phospho-alpha-D-ribose 1-diphosphate (R00190, EC 2.4.2.7). Catalysed by adenine phosphoribosyltransferase: Aprt (118184203).
* ATP <=> AMP. ATP + H2O <=> AMP + Diphosphate (R00087, EC 3.6.1.9). Catalysed by ectonucleotide pyrophosphatase/phosphodiesterase family member 1/3: LOC118189209, LOC118192267.
* ATP <=> 3',5'-Cyclic AMP. ATP <=> 3',5'-Cyclic AMP + Diphosphate (R00089, EC 4.6.1.1). Catalysed by adenylate cyclase 1: 118191600; adenylate cyclase 2: 118186485, 118187008; adenylate cyclase 3: 118187632; adenylate cyclase 5: 118188448; adenylate cyclase 8: 118184219.
* 3',5'-Cyclic AMP <=> AMP. 3',5'-Cyclic AMP + H2O <=> AMP (R00191, EC 3.1.4.17, 3.1.4.53). Catalysed by cAMP-specific phosphodiesterase 4: 118185152; dual 3',5'-cyclic-AMP and -GMP phosphodiesterase 11: Pde11; calcium/calmodulin-dependent 3',5'-cyclic nucleotide phosphodiesterase: LOC118192153; cGMP-dependent 3',5'-cyclic phosphodiesterase: 118197439; high affinity cAMP-specific and IBMX-insensitive 3',5'-cyclic phosphodiesterase 8: 118198792; cAMP and cAMP-inhibited cGMP 3',5'-cyclic phosphodiesterase 10: 118187131; cGMP-inhibited 3',5'-cyclic phosphodiesterase A: 118182079.
* dATP <=> dADP. dATP + Pyruvate <=> dADP + Phosphoenolpyruvate (R01138, EC 2.7.1.40). Catalysed by pyruvate kinase: LOC118197869, LOC118201816.
* dADP <=> dAMP. ATP + dAMP <=> ADP + dADP (R01547, EC 2.7.4.3). Catalysed by adenylate kinase: Ak1, 118197666, 118198417; adenylate kinase: Ak6.
* dAMP <=> Deoxyadenosine. dAMP + H2O <=> Deoxyadenosine + Orthophosphate (R02088, EC 3.1.3.5, 3.1.3.89). Catalysed by 5'-nucleotidase: LOC118192306, LOC118193941, Nt5b; 5'-deoxynucleotidase: 118199569; 5'-nucleotidase: 118185606, 118191265, 118205111.
* Deoxyadenosine <=> Deoxyinosine. Deoxyadenosine + H2O <=> Deoxyinosine + Ammonia (R02556, EC 3.5.4.4). Catalysed by adenosine deaminase: 118182323, 118194225.
* Sulfite <=> Sulfate. Sulfite + Oxygen + H2O <=> Sulfate + Hydrogen peroxide (R00533, EC 1.8.3.1). Catalysed by sulfite oxidase: shop (118203575).
* Hydrogen sulfide <=> S-Sulfanylglutathione. Hydrogen sulfide + Glutathione + Quinone <=> S-Sulfanylglutathione + Hydroquinone (R11929, EC 1.8.5.8). Catalysed by eukaryotic sulfide quinone oxidoreductase: Sqor (118198449).
* S-Sulfanylglutathione <=> Sulfite. S-Sulfanylglutathione + Oxygen + H2O <=> Glutathione + Sulfite (R08678, EC 1.13.11.18). Catalysed by sulfur dioxygenase: 118181054, sprt (118203182).
* Cob(I)yrinate a,c diamide <=> Adenosyl cobyrinate a,c diamide. Cob(I)yrinate a,c diamide + ATP <=> Adenosyl cobyrinate a,c diamide + Triphosphate (R05220, EC 2.5.1.17). Catalysed by cob(I)alamin adenosyltransferase: 118201528.
* 1-(5'-Phosphoribosyl)-5-amino-4-imidazolecarboxamide <=> 5-Amino-4-imidazolecarboxyamide. 1-(5'-Phosphoribosyl)-5-amino-4-imidazolecarboxamide + Diphosphate <=> 5-Amino-4-imidazolecarboxyamide + 5-Phospho-alpha-D-ribose 1-diphosphate (R04378, EC 2.4.2.7). Catalysed by adenine phosphoribosyltransferase: Aprt.
* IMP <=> Hypoxanthine. IMP + Diphosphate <=> Hypoxanthine + 5-Phospho-alpha-D-ribose 1-diphosphate (R01132, EC 2.4.2.8). Catalysed by hypoxanthine phosphoribosyltransferase: LOC118181377, LOC118200138.
* IMP <=> GMP. IMP + Ammonia + NADP+ <=> GMP + NADPH + H+ (R01134, EC 1.7.1.7). Catalysed by GMP reductase: LOC118184122 (118184122).
* 3-Methyl-2-oxobutanoic acid <=> [Dihydrolipoyllysine-residue (2-methylpropanoyl)transferase] S-(2-methylpropanoyl)dihydrolipoyllysine. 3-Methyl-2-oxobutanoic acid + Enzyme N6-(lipoyl)lysine <=> [Dihydrolipoyllysine-residue (2-methylpropanoyl)transferase] S-(2-methylpropanoyl)dihydrolipoyllysine + CO2 (R01701, EC 1.2.4.4). Catalysed by 2-oxoisovalerate dehydrogenase E1 component subunit alpha: BckdhA; 2-oxoisovalerate dehydrogenase E1 component subunit beta: BckdhB.
* 2-Oxobutanoate <=> 2-(alpha-Hydroxypropyl)thiamine diphosphate. 2-Oxobutanoate + Thiamin diphosphate <=> 2-(alpha-Hydroxypropyl)thiamine diphosphate + CO2 (R10996, EC 1.2.4.4). Catalysed by 2-oxoisovalerate dehydrogenase E1 component subunit alpha: BckdhA; 2-oxoisovalerate dehydrogenase E1 component subunit beta: BckdhB.
* 2-(alpha-Hydroxypropyl)thiamine diphosphate <=> Enzyme N6-(S-propyldihydrolipoyl)lysine. 2-(alpha-Hydroxypropyl)thiamine diphosphate + Enzyme N6-(lipoyl)lysine <=> Enzyme N6-(S-propyldihydrolipoyl)lysine + Thiamin diphosphate (R10997, EC 1.2.4.4). Catalysed by 2-oxoisovalerate dehydrogenase E1 component subunit alpha: BckdhA; 2-oxoisovalerate dehydrogenase E1 component subunit beta: BckdhB.
* (S)-3-Methyl-2-oxopentanoic acid <=> [Dihydrolipoyllysine-residue (2-methylpropanoyl)transferase] S-(2-methylbutanoyl)dihydrolipoyllysine. (S)-3-Methyl-2-oxopentanoic acid + Enzyme N6-(lipoyl)lysine <=> [Dihydrolipoyllysine-residue (2-methylpropanoyl)transferase] S-(2-methylbutanoyl)dihydrolipoyllysine + CO2 (R04225, EC 1.2.4.4). Catalysed by 2-oxoisovalerate dehydrogenase E1 component subunit alpha: BckdhA; 2-oxoisovalerate dehydrogenase E1 component subunit beta: BckdhB.
* (S)-2-Methylbutanoyl-CoA <=> [Dihydrolipoyllysine-residue (2-methylpropanoyl)transferase] S-(2-methylbutanoyl)dihydrolipoyllysine. (S)-2-Methylbutanoyl-CoA + Enzyme N6-(dihydrolipoyl)lysine <=> CoA + [Dihydrolipoyllysine-residue (2-methylpropanoyl)transferase] S-(2-methylbutanoyl)dihydrolipoyllysine (R03174, EC 2.3.1.168). Catalysed by 2-oxoisovalerate dehydrogenase E2 component (dihydrolipoyl transacylase): Dbct.
* D-Fructose <=> D-Fructose 6-phosphate. ATP + D-Fructose <=> ADP + D-Fructose 6-phosphate (R00760, EC 2.7.1.1). Catalysed by hexokinase: 118184876, LOC118187063, LOC118192230, 118194403, LOC118200195, LOC118202776.
* D-Fructose <=> D-Fructose 1-phosphate. ATP + D-Fructose <=> ADP + D-Fructose 1-phosphate (R00866, EC 2.7.1.3). Catalysed by ketohexokinase: 118191013.
* D-Fructose 1-phosphate <=> Glycerone phosphate. D-Fructose 1-phosphate <=> Glycerone phosphate + D-Glyceraldehyde (R02568, EC 4.1.2.13). Catalysed by fructose-bisphosphate aldolase, class I: Ald1.
* alpha-D-Glucose <=> beta-D-Glucose (R01602, EC 5.1.3.3). Catalysed by aldose 1-epimerase: LOC118189301.
* beta-D-Glucose <=> beta-D-Glucose 6-phosphate. ATP + beta-D-Glucose <=> ADP + beta-D-Glucose 6-phosphate (R01600, EC 2.7.1.1). Catalysed by hexokinase: 118184876, LOC118187063, LOC118192230, 118194403, LOC118200195, LOC118202776.
* beta-D-Glucose <=> beta-D-Glucose 6-phosphate. beta-D-Glucose + ADP <=> beta-D-Glucose 6-phosphate + AMP (R09086, EC 2.7.1.147). Catalysed by ADP-dependent glucokinase: 118186328.
* alpha-D-Glucose <=> Dextrin. Dextrin + H2O <=> D-Glucose + Dextrin (R01791, EC 3.2.1.3). Catalysed by maltase-glucoamylase: 118190793.
* alpha-D-Glucose 6-phosphate <=> alpha-D-Glucose. alpha-D-Glucose 6-phosphate + H2O <=> alpha-D-Glucose + Orthophosphate (R01788, EC 3.1.3.9). Catalysed by glucose-6-phosphatase: G6P (118183201).
* (Man)1 (Ser/Thr)1 <=> (GlcNAc)1 (Man)1 (Ser/Thr)1. UDP-N-acetyl-D-glucosamine + G13027 <=> UDP + G13026 (R07619, EC 2.4.1.-). Catalysed by beta-1,2-N-acetylglucosaminyltransferase: 118192690.
* CTP <=> CMP. CTP + H2O <=> CMP + Diphosphate (R00515, EC 3.6.1.9). Catalysed by ectonucleotide pyrophosphatase/phosphodiesterase family member 1/3: LOC118189209, LOC118192267.
* CMP <=> Cytidine. CMP + H2O <=> Cytidine + Orthophosphate (R00511, EC 3.1.3.5, 3.1.3.91). Catalysed by 5'-nucleotidase: LOC118192306, LOC118193941, Nt5b; 5'-nucleotidase: 118185606, 118191265, 118205111; 7-methylguanosine nucleotidase: cN-IIIB (118190233).
* Cytidine <=> Uridine. Cytidine + H2O <=> Uridine + Ammonia (R01878, EC 3.5.4.5). Catalysed by cytidine deaminase: 118200493.
* Malonate <=> Malonyl-CoA. ATP + Malonate + CoA <=> AMP + Diphosphate + Malonyl-CoA (R12300, EC 6.2.1.76, 6.2.1.-). Catalysed by malonyl-CoA/methylmalonyl-CoA synthetase: 118184051.
* CMP <=> Cytidine. ATP + Cytidine <=> ADP + CMP (R00513, EC 2.7.1.48). Catalysed by uridine kinase: Uck (118182132), l(2)k01209 (118190782).
* CMP <=> Cytidine. UTP + Cytidine <=> UDP + CMP (R00516). Catalysed by uridine kinase: Uck, l(2)k01209.
* CMP <=> Cytidine. GTP + Cytidine <=> GDP + CMP (R00517, EC 2.7.1.48). Catalysed by uridine kinase: Uck, l(2)k01209.
* CMP <=> Cytidine. dATP + Cytidine <=> dADP + CMP (R01548). Catalysed by uridine kinase: Uck, l(2)k01209.
* CMP <=> Cytidine. dGTP + Cytidine <=> dGDP + CMP (R02091). Catalysed by uridine kinase: Uck, l(2)k01209.
* CMP <=> Cytidine. dCTP + Cytidine <=> dCDP + CMP (R02371). Catalysed by uridine kinase: Uck, l(2)k01209.
* CMP <=> Cytidine. dUTP + Cytidine <=> dUDP + CMP (R02372). Catalysed by uridine kinase: Uck, l(2)k01209.
* CDP <=> CMP. ATP + CMP <=> ADP + CDP (R00512, EC 2.7.4.14). Catalysed by UMP-CMP kinase: Cmpk.
* dCTP <=> dCMP. dCTP + H2O <=> dCMP + Diphosphate (R01668, EC 3.6.1.12). Catalysed by dCTP diphosphatase: 118198095.
* dUDP <=> dUMP. ATP + dUMP <=> ADP + dUDP (R02098, EC 2.7.4.9). Catalysed by dTMP kinase: LOC118197053.
* dUMP <=> dCMP. dCMP + H2O <=> dUMP + Ammonia (R01663, EC 3.5.4.12). Catalysed by dCMP deaminase: 118194048.
* L-Lysine + Biotin <=> Biocytin. Biocytin + H2O <=> Biotin + L-Lysine (R01077, EC 3.5.1.12). Catalysed by biotinidase: LOC118201733 (118201733), LOC118203125 (118203125).
* D-Proline <=> 1-Pyrroline-2-carboxylate. D-Proline + Oxygen <=> 1-Pyrroline-2-carboxylate + Hydrogen peroxide (R02894, EC 1.4.3.3). Catalysed by D-amino-acid oxidase: Daao2.
* (S)-2,3,4,5-Tetrahydropyridine-2-carboxylate <=> L-Pipecolate. L-Pipecolate + Oxygen <=> (S)-2,3,4,5-Tetrahydropyridine-2-carboxylate + Hydrogen peroxide (R02204, EC 1.5.3.7). Catalysed by sarcosine oxidase / L-pipecolate oxidase: LOC118184146, LOC118186533, LOC118199076, LOC118199077.
* L-Serine <=> L-Cysteine. L-Serine + Hydrogen sulfide <=> L-Cysteine + H2O (R00891, EC 4.2.1.22). Catalysed by cystathionine beta-synthase: Cbs.
* L-Serine <=> 5,10-Methylenetetrahydromethanopterin. L-Serine + 5,6,7,8-Tetrahydromethanopterin <=> 5,10-Methylenetetrahydromethanopterin + Glycine + H2O (R09099, EC 2.1.2.1). Catalysed by glycine hydroxymethyltransferase: 118180680, 118185018, 118189068, Shmt.
* UDP-N-acetyl-alpha-D-glucosamine <=> Chitin. UDP-N-acetyl-alpha-D-glucosamine + Chitin <=> UDP + Chitin (R02335, EC 2.4.1.16). Catalysed by chitin synthase: 118188797, 118190766, 118192313.
* Chitin <=> N-Acetyl-D-glucosamine. Chitin + H2O <=> N-Acetyl-D-glucosamine + Chitin (R01206, EC 3.2.1.14). Catalysed by chitinase: 118186624, 118186881, 118187483, 118188298, Cht7 (118196713), 118197536, 118197613, 118197767, 118199096, Cht5 (118200826), 118205108.
* Chitin <=> Chitobiose. Chitin + H2O <=> Chitobiose + Chitin (R02334, EC 3.2.1.14). Catalysed by chitinase: 118186624, 118186881, 118187483, 118188298, Cht7, 118197536, 118197613, 118197767, 118199096, Cht5, 118205108.
* Chitobiose <=> N-Acetyl-D-glucosamine. Chitobiose + H2O <=> 2 N-Acetyl-D-glucosamine (R00022, EC 3.2.1.52). Catalysed by hexosaminidase: 118196066, 118199009.
* Uroporphyrinogen I <=> Coproporphyrinogen I. Uroporphyrinogen I <=> Coproporphyrinogen I + 4 CO2 (R04972, EC 4.1.1.37). Catalysed by uroporphyrinogen decarboxylase: Urod.
* Heme <=> Cytochrome c. Cytochrome c <=> Apocytochrome c + Heme (R02480, EC 4.4.1.17). Catalysed by cytochrome c heme-lyase: Cchl (118188254).
* Heme <=> Heme O. Heme + H2O + trans,trans-Farnesyl diphosphate <=> Heme O + Diphosphate (R07411, EC 2.5.1.141). Catalysed by heme o synthase: Cox10 (118188051).
* Heme O <=> Heme A. Heme O + H2O + 2 Acceptor <=> Heme A + 2 Reduced acceptor (R07412, EC 1.17.99.9). Catalysed by heme a synthase: 118183253.
* L-Proline <=> Hydroxyproline. L-Proline + 2-Oxoglutarate + Oxygen <=> Hydroxyproline + Succinate + CO2 (R01252, EC 1.14.11.2). Catalysed by prolyl 4-hydroxylase: 118184025, 118185960, 118196029, 118204865.
* Hydroxyproline <=> L-1-Pyrroline-3-hydroxy-5-carboxylate. Hydroxyproline + Quinone <=> L-1-Pyrroline-3-hydroxy-5-carboxylate + Hydroquinone (R03295, EC 1.5.5.3). Catalysed by hydroxyproline dehydrogenase: 118192813.
* alpha-D-Ribose 1-phosphate <=> D-Ribose 5-phosphate (R01057, EC 5.4.2.2, 5.4.2.7). Catalysed by phosphoglucomutase: Pgm1; phosphoglucomutase / phosphopentomutase: Pgm2a.
* UMP <=> UTP. UTP + H2O <=> UMP + Diphosphate (R00662, EC 3.6.1.9). Catalysed by ectonucleotide pyrophosphatase/phosphodiesterase family member 1/3: LOC118189209, LOC118192267.
* UMP <=> Uridine. UMP + H2O <=> Uridine + Orthophosphate (R00963, EC 3.1.3.5). Catalysed by 5'-nucleotidase: LOC118192306, LOC118193941, Nt5b; 5'-nucleotidase: 118185606, 118191265, 118205111.
* UMP <=> Uridine. UTP + Uridine <=> UDP + UMP (R00967). Catalysed by uridine kinase: Uck, l(2)k01209.
* UMP <=> Uridine. GTP + Uridine <=> GDP + UMP (R00968, EC 2.7.1.48). Catalysed by uridine kinase: Uck, l(2)k01209.
* UMP <=> Uridine. ITP + Uridine <=> IDP + UMP (R00970). Catalysed by uridine kinase: Uck, l(2)k01209.
* UMP <=> Uridine. dGTP + Uridine <=> dGDP + UMP (R01880). Catalysed by uridine kinase: Uck, l(2)k01209.
* UMP <=> Uridine. dTTP + Uridine <=> dTDP + UMP (R02097). Catalysed by uridine kinase: Uck, l(2)k01209.
* UMP <=> Uridine. dCTP + Uridine <=> dCDP + UMP (R02327). Catalysed by uridine kinase: Uck, l(2)k01209.
* UMP <=> Uridine. dUTP + Uridine <=> dUDP + UMP (R02332). Catalysed by uridine kinase: Uck, l(2)k01209.
* Riboflavin <=> FMN. FMN + H2O <=> Riboflavin + Orthophosphate (R00548, EC 3.1.3.2). Catalysed by tartrate-resistant acid phosphatase type 5: LOC118190563 (118190563); low molecular weight phosphotyrosine protein phosphatase: 118194096; lysosomal acid phosphatase: 118193155, 118194253, 118194255, 118198845, 118199896, 118204791.
* FAD <=> FMN. FAD + H2O <=> AMP + FMN (R00160, EC 3.6.1.9). Catalysed by ectonucleotide pyrophosphatase/phosphodiesterase family member 1/3: LOC118189209, LOC118192267.
* Thiamin diphosphate <=> Thiamin monophosphate. Thiamin diphosphate + H2O <=> Thiamin monophosphate + Orthophosphate (R00615, EC 3.6.1.15). Catalysed by nucleoside-triphosphatase: 118199688.
* Thiamin diphosphate <=> Thiamin triphosphate. Thiamin diphosphate + ADP <=> Thiamin triphosphate + AMP (R11319, EC 2.7.4.3). Catalysed by adenylate kinase: Ak1, 118197666, 118198417.
* 1-Phosphatidyl-D-myo-inositol <=> Inositol 1-phosphate. 1-Phosphatidyl-D-myo-inositol + H2O <=> Inositol 1-phosphate + 1,2-Diacyl-sn-glycerol (R03332, EC 3.1.4.11). Catalysed by phosphatidylinositol phospholipase C, gamma-1: sl; phosphatidylinositol phospholipase C, delta: 118179919, 118195068; phosphatidylinositol phospholipase C, beta: 118189146, 118189843, 118189844, 118202032; phosphatidylinositol phospholipase C, epsilon: 118198674.
* Inositol 1-phosphate <=> myo-Inositol. Inositol 1-phosphate + H2O <=> myo-Inositol + Orthophosphate (R01185, EC 3.1.3.25). Catalysed by myo-inositol-1(or 4)-monophosphatase: LOC118203505.
* myo-Inositol + CDP-diacylglycerol <=> 1-Phosphatidyl-D-myo-inositol. CDP-diacylglycerol + myo-Inositol <=> CMP + 1-Phosphatidyl-D-myo-inositol (R01802, EC 2.7.8.11). Catalysed by CDP-diacylglycerol--inositol 3-phosphatidyltransferase: Pis (118190856).
* 1-Phosphatidyl-D-myo-inositol <=> 1-Phosphatidyl-1D-myo-inositol 3-phosphate. ATP + 1-Phosphatidyl-D-myo-inositol <=> ADP + 1-Phosphatidyl-1D-myo-inositol 3-phosphate (R03362, EC 2.7.1.137, 2.7.1.154). Catalysed by phosphatidylinositol 3-kinase: Pi3K59F (118187720); phosphatidylinositol-4-phosphate 3-kinase: Pi3K68D (118186232).
* 1-Phosphatidyl-D-myo-inositol <=> 1-Phosphatidyl-1D-myo-inositol 3-phosphate. 1-Phosphatidyl-1D-myo-inositol 3-phosphate + H2O <=> 1-Phosphatidyl-D-myo-inositol + Orthophosphate (R03363, EC 3.1.3.67). Catalysed by phosphatidylinositol-3,4,5-trisphosphate 3-phosphatase and dual-specificity protein phosphatase PTEN: LOC118186047 (118186047).
* 1-Phosphatidyl-D-myo-inositol <=> 1-Phosphatidyl-1D-myo-inositol 4-phosphate. 1-Phosphatidyl-1D-myo-inositol 4-phosphate + H2O <=> 1-Phosphatidyl-D-myo-inositol + Orthophosphate (R11680, EC 3.1.3.-). Catalysed by phosphatidylinositol 4-phosphatase: Sac1 (118204902); phosphatidylinositol 4-phosphatase: sp3 (118204203).

Name of this pathway: Metabolic pathways - Stegodyphus dumicola
KEGG pathway sdm01100
